Fluorobenzoate degradation in Escherichia coli KTE23
Subsystem of AGORA2 Escherichia coli KTE23, a genome-scale metabolic model of Escherichia coli KTE23, version 2.01. It holds 3 reactions and 1 gene.

- 3-Fluorocyclohexadiene-cis,cis-1,2-diol-1-carboxylate + NAD+ => 3-Fluorocatechol + CO2 + NADH in the cytosol. 3-fluorocyclohexadiene-cis,cis-1,2-diol-1-carboxylate:NAD+oxidoreductase (decarboxylating), encoded by WP_001524258.1.
- 4-Fluorocyclohexadiene-cis,cis-1,2-diol-1-carboxylate + NAD+ <=> 4-Fluorocatechol + CO2 + NADH in the cytosol. 4-fluorocyclohexadiene-cis,cis-1,2-diol-1-carboxylate:NAD+oxidoreductase (decarboxylating), encoded by WP_001524258.1.
- 5-Fluorocyclohexadiene-cis,cis-1,2-diol-1-carboxylate + NAD+ <=> 4-Fluorocatechol + CO2 + NADH in the cytosol. 5-Fluorocyclohexadiene-cis,cis-1,2-diol-1-carboxylate:NAD+oxidoreductase (decarboxylating), encoded by WP_001524258.1.